Pathway: Pyruvate metabolism - Arthrobacter sp. ERGS1:01
KEGG pathway are00620
Organism: Arthrobacter sp. ERGS1:01 (Prokaryotes > Bacteria > Actinomycetota > Arthrobacter)
Projected from a reference pathway through KEGG orthologs, so not all of it need apply to this organism.
Class: Metabolism > Carbohydrate metabolism

CAM (Crassulacean acid metabolism), dark (module M00168, complete in this genome)
(1) Phosphoenolpyruvate + CO2 => Oxaloacetate. Orthophosphate + Oxaloacetate <=> H2O + Phosphoenolpyruvate + CO2 (R00345, EC 4.1.1.31). Catalysed by phosphoenolpyruvate carboxylase: AL755_02075.
(2) Oxaloacetate <=> (S)-Malate. (S)-Malate + NAD+ <=> Oxaloacetate + NADH + H+ (R00342, EC 1.1.1.37). Catalysed by malate dehydrogenase: AL755_17560.

Further reactions
  Pyruvate + Thiamin diphosphate => 2-(alpha-Hydroxyethyl)thiamine diphosphate. Pyruvate + Thiamin diphosphate <=> 2-(alpha-Hydroxyethyl)thiamine diphosphate + CO2 (R00014, EC 1.2.4.1). Catalysed by pyruvate dehydrogenase E1 component: AL755_14485, AL755_10710.
  2-(alpha-Hydroxyethyl)thiamine diphosphate + Enzyme N6-(lipoyl)lysine <=> [Dihydrolipoyllysine-residue acetyltransferase] S-acetyldihydrolipoyllysine + Thiamin diphosphate (R03270, EC 1.2.4.1). Catalysed by pyruvate dehydrogenase E1 component: AL755_14485, AL755_10710.
  Enzyme N6-(dihydrolipoyl)lysine <=> Enzyme N6-(lipoyl)lysine. Enzyme N6-(dihydrolipoyl)lysine + NAD+ <=> Enzyme N6-(lipoyl)lysine + NADH + H+ (R07618, EC 1.8.1.4). Catalysed by dihydrolipoyl dehydrogenase: AL755_08680.
  Acetyl phosphate <=> Acetate. ATP + Acetate <=> ADP + Acetyl phosphate (R00315, EC 2.7.2.1). Catalysed by acetate kinase: AL755_19750.
  Pyruvate <=> Phosphoenolpyruvate. ATP + Pyruvate + H2O <=> AMP + Phosphoenolpyruvate + Orthophosphate (R00199, EC 2.7.9.2). Catalysed by pyruvate, water dikinase: AL755_09945.
  Phosphoenolpyruvate => Pyruvate. ATP + Pyruvate <=> ADP + Phosphoenolpyruvate (R00200, EC 2.7.1.40). Catalysed by pyruvate kinase: AL755_09210.
  Acetyl phosphate => Acetate. Acetyl phosphate + H2O <=> Acetate + Orthophosphate (R00317, EC 3.6.1.7). Catalysed by acylphosphatase: AL755_00125.
  Acetate <=> Acetyl adenylate. ATP + Acetate <=> Diphosphate + Acetyl adenylate (R00316, EC 6.2.1.1). Catalysed by acetyl-CoA synthetase: AL755_20215, AL755_16135.
  Acetyl adenylate <=> Acetyl-CoA. Acetyl adenylate + CoA <=> AMP + Acetyl-CoA (R00236, EC 6.2.1.1). Catalysed by acetyl-CoA synthetase: AL755_20215, AL755_16135.
  Acetyl-CoA => Acetoacetyl-CoA. 2 Acetyl-CoA <=> CoA + Acetoacetyl-CoA (R00238, EC 2.3.1.9). Catalysed by acetyl-CoA C-acetyltransferase: AL755_18805, AL755_16705, AL755_11490, AL755_11660.
  Acetyl-CoA => (S)-Malate. (S)-Malate + CoA <=> Acetyl-CoA + H2O + Glyoxylate (R00472, EC 2.3.3.9). Catalysed by malate synthase: AL755_01840, AL755_10475.
  (S)-Malate <=> Pyruvate. (S)-Malate + NAD+ <=> Pyruvate + CO2 + NADH + H+ (R00214, EC 1.1.1.38). Catalysed by malate dehydrogenase (oxaloacetate-decarboxylating): AL755_10480.
  Pyruvate => Oxaloacetate. ATP + Pyruvate + HCO3- <=> ADP + Orthophosphate + Oxaloacetate (R00344, EC 6.4.1.1). Catalysed by pyruvate carboxylase: AL755_08140.
  Pyruvate => Acetate. Pyruvate + Ubiquinone + H2O <=> Acetate + Ubiquinol + CO2 (R03145, EC 1.2.5.1). Catalysed by pyruvate dehydrogenase (quinone): AL755_13485, AL755_21375.
  Acetyl-CoA => Malonyl-CoA. ATP + Acetyl-CoA + HCO3- <=> ADP + Orthophosphate + Malonyl-CoA (R00742, EC 6.4.1.2). Catalysed by acetyl-CoA/propionyl-CoA/long-chain acyl-CoA carboxylase, biotin carboxylase, biotin carboxyl carrier protein: AL755_06350.
  Acetyl-CoA => alpha-Isopropylmalate. alpha-Isopropylmalate + CoA <=> Acetyl-CoA + 3-Methyl-2-oxobutanoic acid + H2O (R01213, EC 2.3.3.13). Catalysed by 2-isopropylmalate synthase: AL755_12180, AL755_13200.
  (R)-Lactate => Pyruvate. (R)-Lactate + 2 Ferricytochrome c <=> Pyruvate + 2 Ferrocytochrome c + 2 H+ (R00197, EC 1.1.2.4). Catalysed by D-lactate dehydrogenase (cytochrome): AL755_15025.
  (R)-Lactate => Pyruvate. (R)-Lactate + Acceptor <=> Pyruvate + Reduced acceptor (R00297, EC 1.1.99.6). Catalysed by D-lactate dehydrogenase: AL755_21030.
  Phosphoenolpyruvate => Pyruvate. Nucleoside triphosphate + Pyruvate <=> NDP + Phosphoenolpyruvate (R02320, EC 2.7.1.40). Catalysed by pyruvate kinase: AL755_09210.
  Oxaloacetate <=> Phosphoenolpyruvate. GTP + Oxaloacetate <=> GDP + Phosphoenolpyruvate + CO2 (R00431, EC 4.1.1.32). Catalysed by phosphoenolpyruvate carboxykinase (GTP): AL755_02445.
  Oxaloacetate <=> Phosphoenolpyruvate. ITP + Oxaloacetate <=> IDP + Phosphoenolpyruvate + CO2 (R00726, EC 4.1.1.32). Catalysed by phosphoenolpyruvate carboxykinase (GTP): AL755_02445.
  (S)-Malate <=> Fumarate. (S)-Malate <=> Fumarate + H2O (R01082, EC 4.2.1.2). Catalysed by fumarate hydratase, class II: aspA (AL755_05765).
  (S)-Malate <=> Oxaloacetate. (S)-Malate + FAD <=> Oxaloacetate + FADH2 (R01257, EC 1.1.5.4). Catalysed by malate dehydrogenase (quinone): AL755_15300.
  (S)-Lactate => Pyruvate. (S)-Lactate + 2 Ferricytochrome c <=> Pyruvate + 2 Ferrocytochrome c + 2 H+ (R00196, EC 1.1.2.3). Catalysed by L-lactate dehydrogenase (cytochrome): AL755_17065.
  Ethanol <=> Acetaldehyde. Ethanol + NADP+ <=> Acetaldehyde + NADPH + H+ (R00746, EC 1.1.1.2). Catalysed by alcohol dehydrogenase (NADP+): AL755_15900.
  Acetaldehyde <=> Acetate. Acetaldehyde + NAD+ + H2O <=> Acetate + NADH + H+ (R00710, EC 1.2.1.3). Catalysed by aldehyde dehydrogenase (NAD+): AL755_12735, AL755_04085.
  Acetaldehyde <=> Acetate. Acetaldehyde + NADP+ + H2O <=> Acetate + NADPH + H+ (R00711, EC 1.2.1.-). Catalysed by aldehyde dehydrogenase: AL755_06380.
  (R)-S-Lactoylglutathione => (R)-Lactate. (R)-S-Lactoylglutathione + H2O <=> Glutathione + (R)-Lactate (R01736, EC 3.1.2.6). Catalysed by hydroxyacylglutathione hydrolase: AL755_07650.
  (R)-Lactaldehyde <=> Methylglyoxal. (R)-Lactaldehyde + NAD+ <=> Methylglyoxal + NADH + H+ (R02527, EC 1.1.1.79). Catalysed by glyoxylate/hydroxypyruvate reductase: AL755_14445.

Modules complete in this genome
  CAM (Crassulacean acid metabolism), dark (M00168)
